Oxford Tomato Core Model (nadinetoepfer/mmon-gcm): chlorophyll cycle
Organism: an organism or community that the file does not name
7 reactions.

- OXYGEN-MOLECULE + CHLOROPHYLLIDE-A + NADPH + H+ => NADP + CPD-7015 + H2O in the plastid. RXN-7676:Chlorophyllide-a oxygenase (EC 1.13.12.14), no gene assigned.
- OXYGEN-MOLECULE + H+ + NADPH + CPD-7015 => 2 H2O + NADP + CPD-7014 in the plastid. RXN-7677:Chlorophyllide-a oxygenase (EC 1.13.12.14), no gene assigned.
- 0.8 PHYTYL-PYROPHOSPHATE + CPD-7014 + 0.2 aPHYTYL-PYROPHOSPHATE_p => 0.45 bPPI + CHLOROPHYLL-B + 0.55 PPi + 0.65 H+ in the plastid. RXN-7674:NIL, no gene assigned.
- CHLOROPHYLL-B + NADH + H+ => NAD + CPD-7016 in the plastid. RXN-7678:NIL (EC 1.1.1.294), no gene assigned.
- 2 Reduced_ferredoxins + CPD-7016 + 2 H+ => H2O + CHLOROPHYLL-A + 2 Oxidized_ferredoxins in the plastid. RXN-7679:NIL, no gene assigned.
- 0.8 PHYTYL-PYROPHOSPHATE + CHLOROPHYLLIDE-A + 0.2 aPHYTYL-PYROPHOSPHATE_p <=> CHLOROPHYLL-A + 0.55 PPi + 0.65 H+ + 0.45 bPPI in the plastid. RXN1F-66:NIL (EC 2.5.1.62), no gene assigned.
- CHLOROPHYLL-B + H+ + NADPH => CPD-7016 + NADP in the plastid. RXN-7678:NIL (EC 1.1.1.294), no gene assigned.